One subsystem of 1950481.0 (lanl/friendlyNets), a genome-scale metabolic model of Bacteroidales bacterium UBA3300: 6 reactions and 6 genes.
The model file names no subsystems; reactions are grouped by the subsystem or pathway that their identifiers have in BiGG, VMH, KEGG or MetaCyc, so a group may be only a fragment of its pathway.

1. (3R)-3-Hydroxybutanoyl-CoA hydro-lyase, EC 4.2.1.55
   (R)-3-Hydroxybutanoyl-CoA ⇌ Crotonyl-CoA + H2O  (cytosol)
   Genes: MDA3821768.1

2. hydroxypyruvate aldose-ketose-isomerase, EC 5.3.1.22
   Hydroxypyruvate ⇌ Tartronate semialdehyde  (cytosol)
   Genes: MDA3821048.1

3. hydrogen-peroxide:hydrogen-peroxide oxidoreductase, EC 1.11.1.21, 1.11.1.6
   2 H2O + O2 → 2 H2O2  (cytosol)
   Genes: MDA3822218.1

4. 4-hydroxy-2-oxoglutarate glyoxylate-lyase (pyruvate-forming), EC 4.1.3.16, 4.1.3.42
   4-Hydroxy-2-oxoglutarate ⇌ Pyruvate + Glyoxalate  (cytosol)
   Genes: MDA3822013.1 and MDA3822013.1

5. Formate:NAD+ oxidoreductase, EC 1.17.1.9, 1.2.1.2
   NAD + Formate → NADH + CO2  (cytosol)
   Genes: MDA3821854.1

6. 2-Phosphoglycolate phosphohydrolase, EC 3.1.3.18
   2-Phosphoglycolate + H2O → Glycolate + Phosphate  (cytosol)
   Genes: MDA3822177.1

Genes: MDA3821768.1, MDA3821048.1, MDA3822218.1, MDA3822013.1, MDA3821854.1, MDA3822177.1

Subsystem: Glyoxylate and dicarboxylate metabolism